One subsystem of AGORA2 Enterococcus sp GMD3E, a genome-scale metabolic model of Enterococcus sp GMD3E, version 2.01: 4 reactions and 4 genes.

1. Acetoacetyl Coenzyme A:Acetate Coa-Transferase, EC 6.2.1.16
   Acetoacetate + ATP + CoA → Acetoacetyl-CoA + AMP + Diphosphate  (cytosol)
   Genes: GMD3E_RS14785 and unknown gene
   Rhea 16120; KEGG R01357; MetaNetX MNXR95136

2. 2-Oxobutanoate formate lyase, EC 2.3.1.54
   2-Oxobutanoate + CoA → Formate + Propanoyl-CoA  (cytosol)
   Genes: GMD3E_RS15015
   MetaNetX MNXR3938

3. Phosphate acetyltransferase, EC 2.3.1.8
   phosphate + Propanoyl-CoA → CoA + Propanoyl phosphate  (cytosol)
   Genes: GMD3E_RS22615
   MetaNetX MNXR4501

4. Propionate kinase, EC 2.7.2.1
   ADP + Propanoyl phosphate ⇌ ATP + Propionate  (cytosol)
   Genes: GMD3E_RS13190
   MetaNetX MNXR4375

Subsystem: Propanoate metabolism